One subsystem of Pseudomonas_aeruginosa_PAO1_SEED_model (yw595/SEED), a genome-scale metabolic model of Pseudomonas aeruginosa PAO1: 9 reactions and 11 genes.

1. N2-Acetyl-L-ornithine:2-oxoglutarate aminotransferase, EC 2.6.1.11
   2-Oxoglutarate + N-Acetylornithine <=> L-Glutamate + 2-Acetamido-5-oxopentanoate  (cytosol)
   Genes: peg.531

2. Acetyl-CoA:L-glutamate N-acetyltransferase, EC 2.3.1.1
   Acetyl-CoA + L-Glutamate => CoA + H+ + N-Acetyl-L-glutamate  (cytosol)
   Genes: (peg.4402) or (peg.5201)

3. N2-Acetyl-L-ornithine:L-glutamate N-acetyltransferase, EC 2.3.1.35
   L-Glutamate + N-Acetylornithine <=> Ornithine + N-Acetyl-L-glutamate  (cytosol)
   Genes: peg.4402

4. Carbamoyl-phosphate:L-ornithine carbamoyltransferase, EC 2.1.3.3
   Ornithine + Carbamoylphosphate => Phosphate + 2 H+ + Citrulline  (cytosol)
   Genes: (peg.3537) or (peg.5169)

5. L-Citrulline:L-aspartate ligase (AMP-forming), EC 6.3.4.5
   ATP + L-Aspartate + Citrulline <=> PPi + AMP + L-Argininosuccinate  (cytosol)
   Genes: peg.3525

6. N-(L-Argininosuccinate) arginie-lyase, EC 4.3.2.1
   L-Argininosuccinate <=> L-Arginine + Fumarate  (cytosol)
   Genes: peg.5260

7. N2-Acetyl-L-ornithine amidohydrolase, EC 3.5.1.16
   H2O + N-Acetylornithine <=> Acetate + Ornithine  (cytosol)
   Genes: (peg.5203) or (peg.5387)

8. ATP:N-acetyl-L-glutamate 5-phosphotransferase, EC 2.7.2.8
   ATP + H+ + N-Acetyl-L-glutamate <=> ADP + n-acetylglutamyl-phosphate  (cytosol)
   Genes: peg.5320

9. N-Acetyl-L-glutamate-5-semialdehyde:NADP+ 5-oxidoreductase, EC 1.2.1.38
   NADPH + n-acetylglutamyl-phosphate => NADP + Phosphate + 2-Acetamido-5-oxopentanoate  (cytosol)
   Genes: peg.663

Subsystem: Arginine Biosynthesis